Glutathione metabolism - Borrelia miyamotoi LB-2001
KEGG pathway bmo00480
Organism: Borrelia miyamotoi LB-2001 (Prokaryotes > Bacteria > Spirochaetota > Borrelia)
Derived from the reference map by orthology, which does not show that the pathway is active here.
Only part of this genome's gene assignments is listed here.
Class: Metabolism > Metabolism of other amino acids

Reactions
Glutathione => Glutathione disulfide. Hydrogen peroxide + 2 Glutathione <=> Glutathione disulfide + 2 H2O (R00274, EC 1.11.1.9). Catalysed by glutathione peroxidase: I871_02735.
